Gut microbiome atlas model msp_0236: Histidine metabolism
Organism: [Eubacterium] ventriosum (metagenomic species pangenome msp_0236)
12 reactions.
The model file names no subsystems; reactions are grouped by the subsystem or pathway that their identifiers have in BiGG, VMH, KEGG or MetaCyc, so a group may be only a fragment of its pathway.

1. 1-(5-Phospho-D-ribosyl)-ATP:pyrophosphate phosphoribosyl-transferase, EC 2.4.2.17
   ATP + PRPP -> PPi + Phosphoribosyl-ATP  (cytosol)

2. Phosphoribosyl-ATP pyrophosphohydrolase, EC 3.6.1.31
   H2O + Phosphoribosyl-ATP -> PPi + Phosphoribosyl-AMP  (cytosol)

3. 1-(5-phospho-D-ribosyl)-AMP 1,6-hydrolase, EC 3.5.4.19
   H2O + Phosphoribosyl-AMP <-> phosphoribosylformiminoaicar-phosphate  (cytosol)

4. N-(5'-Phospho-D-ribosylformimino)-5-amino-1-, EC 5.3.1.16
   phosphoribosylformiminoaicar-phosphate <-> phosphoribulosylformimino-AICAR-phosphate  (cytosol)

5. Imidazole-glycerol-3-phosphate synthase, EC 2.4.2.-, 4.1.3.-, 4.3.2.10
   L-Glutamine + phosphoribulosylformimino-AICAR-phosphate -> L-Glutamate + H+ + D-erythro-imidazol-glycerol-phosphate + AICAR  (cytosol)

6. 5-Amino-2-oxopentanoate:2-oxoglutarate aminotransferase, EC 2.6.1.9
   2-Oxoglutarate + L-histidinol-phosphate <-> L-Glutamate + imidazole acetol-phosphate  (cytosol)

7. D-erythro-1-(Imidazol-4-yl)glycerol 3-phosphate hydro-lyase, EC 4.2.1.19
   D-erythro-imidazol-glycerol-phosphate -> H2O + imidazole acetol-phosphate  (cytosol)

8. L-Histidine:beta-alanine ligase (AMP-forming), EC 6.3.2.11
   ATP + beta-Alanine + L-Histidine -> PPi + AMP + Carnosine  (cytosol)

9. L-Histidine ammonia-lyase, EC 4.3.1.3
   L-Histidine <-> NH3 + Urocanate  (cytosol)

10. 4-imidazolone-5-propanoate amidohydrolase, EC 3.5.2.7
   H2O + 4-Imidazolone-5-propanoate -> N-Formimino-L-glutamate  (cytosol)

11. L-Histidinol-phosphate phosphohydrolase, EC 3.1.3.15
   H2O + L-histidinol-phosphate -> Phosphate + H+ + L-Histidinol  (cytosol)

12. N(pai)-Methyl-L-histidine:beta-alanine ligase (AMP-forming), EC 3.4.13.20, 6.3.2.11
   ATP + beta-Alanine + 1-Methylhistidine -> PPi + AMP + Anserine  (cytosol)